Biotin metabolism in Phascolarctobacterium faecium
Subsystem of 33025.13 (emmamglass/ProbioticsAndWomensHealth), a genome-scale metabolic model of Phascolarctobacterium faecium. It holds 7 reactions and 8 genes.
The model file names no subsystems; reactions are grouped by the subsystem or pathway that their identifiers have in BiGG, VMH, KEGG or MetaCyc, so a group may be only a fragment of its pathway.
Gene identifiers with a prefix, such as ppd:Ppro_2092, appear to be sequence matches in KEGG and can belong to other species.

- O-[S-(6-methoxycarbonylhexanoyl)pantetheine-4'-phosphoryl]-L-serine(1-) residue + H2O <-> 7-Hydroxy-7-oxoheptanoyl-[acyl-carrier protein] + Methanol in the cytosol. Pimelyl-[Acyl-Carrier Protein] Methyl Ester Hydrolase (EC 3.1.1.85), encoded by ppd:Ppro_2092.
- BIOT + ATP -> Biotinyl-5-AMP + PPi in the cytosol. Biotin:CoA ligase (AMP-forming) (EC 6.2.1.11, 6.3.4.10, 6.3.4.11), encoded by wci:WS105_0555 or pfac:PFJ30894_00494 or pfac:PFJ30894_02369.
- Apo-[carboxylase] + Biotinyl-5-AMP <-> AMP + 2 H+ + Holo-[carboxylase] in the cytosol. Biotinyl-5'-AMP:apo-[carboxylase] ligase (AMP-forming) (EC 6.3.4.10, 6.3.4.11, 6.3.4.15), encoded by wci:WS105_0555 or pfac:PFJ30894_00494 or pfac:PFJ30894_02369.
- Pimelate + ATP + CoA -> Pimeloyl-CoA + PPi + AMP + H+ in the cytosol. 6-Carboxyhyxanoate:CoA ligase (AMP-forming) (EC 6.2.1.14), encoded by pfac:PFJ30894_02090.
- Pimeloyl-CoA + L-Alanine + H+ <-> 8-Amino-7-oxononanoate + CoA + CO2 in the cytosol. 6-Carboxyhexanoyl-Coa:L-Alanine C-Carboxyhexanoyltransferase (Decarboxylating) (EC 2.3.1.47), encoded by mru:mru_2042.
- S-Adenosyl-L-methionine + 8-Amino-7-oxononanoate <-> 7-8-Diaminononanoate + S-Adenosyl-4-methylthio-2-oxobutanoate in the cytosol. 7,8-diaminonanoate transaminase (EC 2.6.1.62), encoded by pfac:PFJ30894_02087.
- ATP + CO2 + 7-8-Diaminononanoate -> Dethiobiotin + ADP + Phosphate + 3 H+ in the cytosol. 7,8-Diaminononanoate:carbon-dioxide cyclo-ligase (EC 6.3.3.3), encoded by pfac:PFJ30894_02088.